Cardiolipin Biosynthesis CL(18:0/18:1(9Z)/18:1(9Z)/20:4(5Z,8Z,11Z,14Z)) (SMP0069630, PW070643)

Organism: Mus musculus
Category: Metabolite Pathway / Metabolic
Propagated by homology from SMP0028178

Description:
Cardiolipin (CL) is an important component of the inner mitochondrial membrane where it constitutes about 20% of the total lipid composition. It is essential for the optimal function of numerous enzymes that are involved in mitochondrial energy metabolism (Wikipedia). Cardiolipin biosynthesis occurs mainly in the mitochondria, but there also exists an alternative synthesis route for CDP-diacylglycerol that takes place in the endoplasmic reticulum. This second route may supplement this pathway. All membrane-localized enzymes are coloured dark green in the image. First, dihydroxyacetone phosphate (or glycerone phosphate) from glycolysis is used by the cytosolic enzyme glycerol-3-phosphate dehydrogenase [NAD(+)] to synthesize sn-glycerol 3-phosphate. Second, the mitochondrial outer membrane enzyme glycerol-3-phosphate acyltransferase esterifies an acyl-group to the sn-1 position of sn-glycerol 3-phosphate to form 1-acyl-sn-glycerol 3-phosphate (lysophosphatidic acid or LPA). Third, the enzyme 1-acyl-sn-glycerol-3-phosphate acyltransferase converts LPA into phosphatidic acid (PA or 1,2-diacyl-sn-glycerol 3-phosphate) by esterifying an acyl-group to the sn-2 position of the glycerol backbone. PA is then transferred to the inner mitochondrial membrane to continue cardiolipin synthesis. Fourth, magnesium-dependent phosphatidate cytidylyltransferase catalyzes the conversion of PA into CDP-diacylglycerol. Fifth, CDP-diacylglycerol--glycerol-3-phosphate 3-phosphatidyltransferase synthesizes phosphatidylglycerophosphate (PGP). Sixth, phosphatidylglycerophosphatase and protein-tyrosine phosphatase dephosphorylates PGP to form phosphatidylglycerol (PG). Last, cardiolipin synthase catalyzes the synthesis of cardiolipin by transferring a phosphatidyl group from a second CDP-diacylglycerol to PG. It requires a divalent metal cation cofactor.

Proteins:
Glycerol-3-phosphate acyltransferase 1, mitochondrial (Gpam, Q61586); Phosphatidylglycerophosphatase and protein-tyrosine phosphatase 1 (Ptpmt1, Q66GT5); CDP-diacylglycerol--glycerol-3-phosphate 3-phosphatidyltransferase, mitochondrial (Pgs1, Q8BHF7); Phosphatidate cytidylyltransferase 2 (Cds2, Q99L43); 1-acyl-sn-glycerol-3-phosphate acyltransferase epsilon (Agpat5, Q9D1E8); Cardiolipin synthase (CMP-forming) (Crls1, Q80ZM8); Glycerol-3-phosphate dehydrogenase [NAD(+)], cytoplasmic (Gpd1, P13707)

Metabolites:
CDP-DG(18:0/18:1(9Z)); CDP-DG(18:1(9Z)/20:4(5Z,8Z,11Z,14Z)); CL(18:0/18:1(9Z)/18:1(9Z)/20:4(5Z,8Z,11Z,14Z)); Coenzyme A; Cytidine monophosphate; Cytidine triphosphate; Dihydroxyacetone phosphate; Glycerol 3-phosphate; Hydrogen Ion; LPA(18:0/0:0); NAD; NADH; Oleoyl-CoA; PA(18:0/18:1(9Z)); PG(18:0/18:1(9Z)); PGP(18:0/18:1(9Z)); Phosphate; Pyrophosphate; Stearoyl-CoA; Water

Steps:
1. NADH + Dihydroxyacetone phosphate + Hydrogen Ion => NAD + Glycerol 3-phosphate; catalyst: Glycerol-3-phosphate dehydrogenase [NAD(+)], cytoplasmic (Gpd1)
2. Stearoyl-CoA + Glycerol 3-phosphate => Coenzyme A + LPA(18:0/0:0); catalyst: Glycerol-3-phosphate acyltransferase 1, mitochondrial (Gpam)
3. LPA(18:0/0:0) + Oleoyl-CoA => Coenzyme A + PA(18:0/18:1(9Z)); catalyst: 1-acyl-sn-glycerol-3-phosphate acyltransferase epsilon (Agpat5)
4. Transport: PA(18:0/18:1(9Z)) [Mitochondrial Outer Membrane] => PA(18:0/18:1(9Z)) [Mitochondrial Inner Membrane]
5. Cytidine triphosphate + PA(18:0/18:1(9Z)) => CDP-DG(18:0/18:1(9Z)) + Pyrophosphate; catalyst: Phosphatidate cytidylyltransferase 2 (Cds2); EC 2.7.7.41
6. CDP-DG(18:0/18:1(9Z)) + Glycerol 3-phosphate => Cytidine monophosphate + PGP(18:0/18:1(9Z)); catalyst: CDP-diacylglycerol--glycerol-3-phosphate 3-phosphatidyltransferase, mitochondrial (Pgs1); EC 2.7.8.5
7. Water + PGP(18:0/18:1(9Z)) => PG(18:0/18:1(9Z)) + Phosphate; catalyst: Phosphatidylglycerophosphatase and protein-tyrosine phosphatase 1 (Ptpmt1)
8. PG(18:0/18:1(9Z)) + CDP-DG(18:1(9Z)/20:4(5Z,8Z,11Z,14Z)) => Cytidine monophosphate + CL(18:0/18:1(9Z)/18:1(9Z)/20:4(5Z,8Z,11Z,14Z)); catalyst: Cardiolipin synthase (CMP-forming) (Crls1)

Linked pathways:
Glycolysis via Dihydroxyacetone phosphate

References:
PMID 22409430